Degradation of aromatic compounds - Lingula anatina
KEGG pathway lak01220
Organism: Lingula anatina (Eukaryotes > Animals > other Protostomes > Brachiopoda)
The steps and any description are KEGG's general ones. This genome's genes are matched to them by orthology.
Class: Pathway map

Microorganisms are known to be capable of degrading diverse chemical substances including man-made chemicals in the environment that are mostly aromatic compounds. This diagram illustrates combination patterns of reaction modules for biodegradation of aromatic compounds, consisting of three main types of ring dihydroxylation modules, followed by meta- or ortho-cleavage modules, together with an optional preprocessing module for converting methyl group to carboxyl group on the aromatic ring.

Reactions:
* epsilon-Caprolactone => 6-Hydroxyhexanoic acid. epsilon-Caprolactone + H2O <=> 6-Hydroxyhexanoic acid (R03751, EC 3.1.1.17). Catalysed by gluconolactonase: LOC106165631 (106165631), LOC106181504 (106181504).
* 1-Hydroxymethylnaphthalene => 1-Naphthaldehyde. 1-Hydroxymethylnaphthalene + NAD+ <=> 1-Naphthaldehyde + NADH + H+ (R06917, EC 1.1.1.1). Catalysed by S-(hydroxymethyl)glutathione dehydrogenase / alcohol dehydrogenase: 106174241, 106181674; alcohol dehydrogenase, propanol-preferring: 106150370, 106151961, 106151962, 106155546, 106163699, 106171614, 106171625, 106176799.
* (2-Naphthyl)methanol => 2-Naphthaldehyde. (2-Naphthyl)methanol + NAD+ <=> 2-Naphthaldehyde + NADH + H+ (R06927, EC 1.1.1.1). Catalysed by S-(hydroxymethyl)glutathione dehydrogenase / alcohol dehydrogenase: 106174241, 106181674; alcohol dehydrogenase, propanol-preferring: 106150370, 106151961, 106151962, 106155546, 106163699, 106171614, 106171625, 106176799.
